Bifidobacterium shunt in an organism or community that the file does not name
Subsystem of B_fragilis_NCTC9343 (cumbof/muODE), a genome-scale metabolic model of an organism or community that the file does not name. It holds 72 reactions and 16 genes.

1. ATP:D-glucose 6-phosphotransferase (rxn00216_c0), EC 2.7.1.1, 2.7.1.2
   ATP + D-Glucose => H+ + ADP + D-glucose-6-phosphate  (cytosol)
   Genes: NC_003228_3_484

2. D-glucose-6-phosphate aldose-ketose-isomerase (rxn00558_c0), EC 5.3.1.9
   D-glucose-6-phosphate <=> D-fructose-6-phosphate  (cytosol)
   Genes: NC_003228_3_3541 or NC_003228_3_78

3. D-Fructose 6-phosphate:D-glyceraldehyde-3-phosphate glycolaldehyde transferase (rxn00785_c0), EC 2.2.1.1
   D-fructose-6-phosphate + Glyceraldehyde3-phosphate <=> D-Xylulose5-phosphate + D-Erythrose4-phosphate  (cytosol)
   Genes: NC_003228_3_1560

4. D-Ribulose-5-phosphate 3-epimerase (rxn01116_c0), EC 5.1.3.1
   D-Ribulose5-phosphate <=> D-Xylulose5-phosphate  (cytosol)
   Genes: NC_003228_3_3612

5. Sedoheptulose-7-phosphate:D-glyceraldehyde-3-phosphate glycolaldehyde transferase (rxn01200_c0), EC 2.2.1.1
   Glyceraldehyde3-phosphate + Sedoheptulose7-phosphate <=> ribose-5-phosphate + D-Xylulose5-phosphate  (cytosol)
   Genes: NC_003228_3_1560

6. D-ribose-5-phosphate aldose-ketose-isomerase (rxn00777_c0), EC 5.3.1.6
   ribose-5-phosphate <=> D-Ribulose5-phosphate  (cytosol)

7. D-ribose-5-phosphate aldose-ketose-isomerase (rxn15114_c0), EC 5.3.1.6
   alpha-D-Ribose 5-phosphate <=> D-Ribulose5-phosphate  (cytosol)

8. sedoheptulose-7-phosphate:D-glyceraldehyde-3-phosphate glycolaldehydetransferase (rxn04443_c0), EC 2.2.1.1
   ribose-5-phosphate + Aminofructose 6-phosphate <=> Sedoheptulose7-phosphate + Iminoerythrose 4-phosphate  (cytosol)
   Genes: NC_003228_3_1560

9. sedoheptulose-7-phosphate:D-glyceraldehyde-3-phosphate glyceronetransferase (rxn01333_c0), EC 2.2.1.2
   Glyceraldehyde3-phosphate + Sedoheptulose7-phosphate <=> D-fructose-6-phosphate + D-Erythrose4-phosphate  (cytosol)
   Genes: NC_003228_3_3013

10. beta-D-Glucose 6-phosphate ketol-isomerase (rxn02380_c0), EC 5.3.1.9
   beta-D-Glucose 6-phosphate <=> D-fructose-6-phosphate  (cytosol)
   Genes: NC_003228_3_3541 or NC_003228_3_78

11. beta-D-Fructose 6-phosphate:D-glyceraldehyde-3-phosphate glycolaldehyde transferase (rxn15271_c0), EC 2.2.1.1
   Glyceraldehyde3-phosphate + 6-O-phosphonato-beta-D-fructofuranose <=> D-Xylulose5-phosphate + D-Erythrose4-phosphate  (cytosol)
   Genes: NC_003228_3_1560

12. D-xylulose-5-phosphate:thiamin diphosphate glycolaldehydetransferase (rxn04676_c0), EC 2.2.1.1
   TPP + D-Xylulose5-phosphate <=> Glyceraldehyde3-phosphate + 2-(1,2-Dihydroxyethyl)-TPP  (cytosol)
   Genes: NC_003228_3_1560

13. D-Glyceraldehyde-3-phosphate:NAD+ oxidoreductase(phosphorylating) (rxn00781_c0), EC 1.2.1.12
   Phosphate + NAD + Glyceraldehyde3-phosphate <=> H+ + NADH + 1,3-Bisphospho-D-glycerate  (cytosol)
   Genes: NC_003228_3_845

14. ATP:3-phospho-D-glycerate 1-phosphotransferase (rxn01100_c0), EC 2.7.2.3
   ATP + 3-Phosphoglycerate <=> ADP + 1,3-Bisphospho-D-glycerate  (cytosol)
   Genes: NC_003228_3_3038

15. Sedoheptulose-7-phosphate:D-glyceraldehyde-3-phosphate glycolaldehyde transferase (rxn15228_c0), EC 2.2.1.1
   Glyceraldehyde3-phosphate + Sedoheptulose7-phosphate <=> D-Xylulose5-phosphate + alpha-D-Ribose 5-phosphate  (cytosol)
   Genes: NC_003228_3_1560

16. sedoheptulose-7-phosphate:D-glyceraldehyde-3-phosphate glycolaldehydetransferase (rxn15630_c0), EC 2.2.1.1
   Aminofructose 6-phosphate + alpha-D-Ribose 5-phosphate <=> Sedoheptulose7-phosphate + Iminoerythrose 4-phosphate  (cytosol)
   Genes: NC_003228_3_1560

17. D-Sedoheptulose-7-phosphate:thiamin diphosphate glycolaldehydetransferase (rxn04678_c0), EC 2.2.1.1
   TPP + Sedoheptulose7-phosphate <=> ribose-5-phosphate + 2-(1,2-Dihydroxyethyl)-TPP  (cytosol)
   Genes: NC_003228_3_1560

18. D-Sedoheptulose-7-phosphate:thiamin diphosphate glycolaldehydetransferase (rxn15640_c0), EC 2.2.1.1
   TPP + Sedoheptulose7-phosphate <=> 2-(1,2-Dihydroxyethyl)-TPP + alpha-D-Ribose 5-phosphate  (cytosol)
   Genes: NC_003228_3_1560

19. alpha-D-Glucose 6-phosphate ketol-isomerase (rxn01977_c0), EC 5.3.1.9
   D-glucose-6-phosphate <=> beta-D-Glucose 6-phosphate  (cytosol)
   Genes: NC_003228_3_3541 or NC_003228_3_78

20. ATP:acetate phosphotransferase (rxn00225_c0), EC 2.7.2.1
   ATP + Acetate <=> ADP + Acetylphosphate  (cytosol)
   Genes: NC_003228_3_2135 or NC_003228_3_403

21. 2-phospho-D-glycerate hydro-lyase (phosphoenolpyruvate-forming) (rxn00459_c0), EC 4.2.1.11
   2-Phospho-D-glycerate <=> H2O + Phosphoenolpyruvate  (cytosol)
   Genes: NC_003228_3_1085

22. ATP:pyruvate 2-O-phosphotransferase (rxn00148_c0), EC 2.7.1.40
   H+ + ADP + Phosphoenolpyruvate => Pyruvate + ATP  (cytosol)
   Genes: NC_003228_3_4206

23. (S)-Lactate:NAD+ oxidoreductase (rxn00499_c0), EC 1.1.1.27
   NAD + L-Lactate <=> Pyruvate + H+ + NADH  (cytosol)
   Genes: NC_003228_3_3332

24. GTP:pyruvate 2-O-phosphotransferase (rxn00304_c0), EC 2.7.1.40
   H+ + Phosphoenolpyruvate + GDP => Pyruvate + GTP  (cytosol)
   Genes: NC_003228_3_4206

25. CTP:pyruvate 2-O-phosphotransferase (rxn00411_c0), EC 2.7.1.40
   H+ + Phosphoenolpyruvate + CDP => Pyruvate + CTP  (cytosol)
   Genes: NC_003228_3_4206

26. UTP:pyruvate 2-O-phosphotransferase (rxn00460_c0), EC 2.7.1.40
   H+ + UDP + Phosphoenolpyruvate => Pyruvate + UTP  (cytosol)
   Genes: NC_003228_3_4206

27. ITP:pyruvate 2-O-phosphotransferase (rxn00517_c0), EC 2.7.1.40
   H+ + Phosphoenolpyruvate + IDP => Pyruvate + ITP  (cytosol)
   Genes: NC_003228_3_4206

28. ITP:D-glucose 6-phosphotransferase (rxn00518_c0), EC 2.7.1.1, 2.7.1.2
   D-Glucose + ITP => H+ + D-glucose-6-phosphate + IDP  (cytosol)
   Genes: NC_003228_3_484

29. ITP:D-fructose 6-phosphotransferase (rxn00635_c0), EC 2.7.1.1, 2.7.1.2
   D-Fructose + ITP => H+ + IDP + D-fructose-6-phosphate  (cytosol)
   Genes: NC_003228_3_484

30. ITP:D-mannose 6-phosphotransferase (rxn00976_c0), EC 2.7.1.1, 2.7.1.2
   ITP + D-Mannose => H+ + IDP + D-mannose-6-phosphate  (cytosol)
   Genes: NC_003228_3_484

31. ITP:D-glucosamine 6-phosphotransferase (rxn01442_c0), EC 2.7.1.1, 2.7.1.2
   ITP + GLUM => H+ + IDP + D-Glucosamine phosphate  (cytosol)
   Genes: NC_003228_3_484

32. ITP:D-hexose 6-phosphotransferase (rxn02043_c0), EC 2.7.1.1, 2.7.1.2
   ITP + D-Hexose => IDP + D-Hexose 6-phosphate  (cytosol)
   Genes: NC_003228_3_484

33. ITP:D-hexose 6-phosphotransferase (rxn02059_c0), EC 2.7.1.1, 2.7.1.2
   ITP + Sorbitol => H+ + IDP + Sorbitol 6-phosphate  (cytosol)
   Genes: NC_003228_3_484

34. ITP:D-glucose 6-phosphotransferase (rxn15058_c0), EC 2.7.1.1, 2.7.1.2
   ITP + ALPHA-D-GLUCOSE => H+ + IDP + 6-O-phosphonato-alpha-D-glucopyranose  (cytosol)
   Genes: NC_003228_3_484

35. alpha-D-Glucose 6-phosphate ketol-isomerase (rxn15364_c0), EC 5.3.1.9
   6-O-phosphonato-alpha-D-glucopyranose <=> 6-O-phosphonato-beta-D-fructofuranose  (cytosol)
   Genes: NC_003228_3_3541 or NC_003228_3_78

36. ITP:D-glucose 6-phosphotransferase (rxn15059_c0), EC 2.7.1.1, 2.7.1.2
   beta-D-Glucose + ITP => H+ + IDP + beta-D-Glucose 6-phosphate  (cytosol)
   Genes: NC_003228_3_484

37. ITP:D-fructose 6-phosphotransferase (rxn15084_c0), EC 2.7.1.1, 2.7.1.2
   D-Fructose + ITP => H+ + IDP + 6-O-phosphonato-beta-D-fructofuranose  (cytosol)
   Genes: NC_003228_3_484

38. ITP:D-mannose 6-phosphotransferase (rxn15175_c0), EC 2.7.1.1, 2.7.1.2
   ITP + ALPHA-D-MANNOSE => H+ + IDP + D-mannose-6-phosphate  (cytosol)
   Genes: NC_003228_3_484

39. ITP:D-mannose 6-phosphotransferase (rxn15176_c0), EC 2.7.1.1, 2.7.1.2
   ITP + beta-D-Mannose => H+ + IDP + D-mannose-6-phosphate  (cytosol)
   Genes: NC_003228_3_484

40. ITP:D-glucosamine 6-phosphotransferase (rxn15287_c0), EC 2.7.1.1, 2.7.1.2
   ITP + beta-D-Glucosamine => H+ + IDP + D-Glucosamine phosphate  (cytosol)
   Genes: NC_003228_3_484

41. dATP:pyruvate 2-O-phosphotransferase (rxn00840_c0), EC 2.7.1.40
   H+ + Phosphoenolpyruvate + dADP => Pyruvate + dATP  (cytosol)
   Genes: NC_003228_3_4206

42. dATP:D-glucose 6-phosphotransferase (rxn00841_c0), EC 2.7.1.1, 2.7.1.2
   D-Glucose + dATP => H+ + D-glucose-6-phosphate + dADP  (cytosol)
   Genes: NC_003228_3_484

43. dATP:D-fructose 6-phosphotransferase (rxn00842_c0), EC 2.7.1.1, 2.7.1.2
   D-Fructose + dATP => H+ + D-fructose-6-phosphate + dADP  (cytosol)
   Genes: NC_003228_3_484

44. dATP:D-mannose 6-phosphotransferase (rxn00978_c0), EC 2.7.1.1, 2.7.1.2
   dATP + D-Mannose => H+ + D-mannose-6-phosphate + dADP  (cytosol)
   Genes: NC_003228_3_484

45. dATP:D-glucosamine 6-phosphotransferase (rxn01443_c0), EC 2.7.1.1, 2.7.1.2
   dATP + GLUM => H+ + D-Glucosamine phosphate + dADP  (cytosol)
   Genes: NC_003228_3_484

46. dATP:D-hexose 6-phosphotransferase (rxn02044_c0), EC 2.7.1.1, 2.7.1.2
   dATP + D-Hexose => dADP + D-Hexose 6-phosphate  (cytosol)
   Genes: NC_003228_3_484

47. dATP:D-hexose 6-phosphotransferase (rxn02060_c0), EC 2.7.1.1, 2.7.1.2
   dATP + Sorbitol => H+ + dADP + Sorbitol 6-phosphate  (cytosol)
   Genes: NC_003228_3_484

48. dATP:D-glucose 6-phosphotransferase (rxn15148_c0), EC 2.7.1.1, 2.7.1.2
   dATP + ALPHA-D-GLUCOSE => H+ + dADP + 6-O-phosphonato-alpha-D-glucopyranose  (cytosol)
   Genes: NC_003228_3_484

49. dATP:D-glucose 6-phosphotransferase (rxn15149_c0), EC 2.7.1.1, 2.7.1.2
   beta-D-Glucose + dATP => H+ + dADP + beta-D-Glucose 6-phosphate  (cytosol)
   Genes: NC_003228_3_484

50. dATP:D-fructose 6-phosphotransferase (rxn15150_c0), EC 2.7.1.1, 2.7.1.2
   D-Fructose + dATP => H+ + dADP + 6-O-phosphonato-beta-D-fructofuranose  (cytosol)
   Genes: NC_003228_3_484

51. dATP:D-mannose 6-phosphotransferase (rxn15180_c0), EC 2.7.1.1, 2.7.1.2
   dATP + ALPHA-D-MANNOSE => H+ + D-mannose-6-phosphate + dADP  (cytosol)
   Genes: NC_003228_3_484

52. dATP:D-mannose 6-phosphotransferase (rxn15181_c0), EC 2.7.1.1, 2.7.1.2
   dATP + beta-D-Mannose => H+ + D-mannose-6-phosphate + dADP  (cytosol)
   Genes: NC_003228_3_484

53. dATP:D-glucosamine 6-phosphotransferase (rxn15288_c0), EC 2.7.1.1, 2.7.1.2
   dATP + beta-D-Glucosamine => H+ + D-Glucosamine phosphate + dADP  (cytosol)
   Genes: NC_003228_3_484

54. dGTP:pyruvate 2-O-phosphotransferase (rxn01354_c0), EC 2.7.1.40
   H+ + Phosphoenolpyruvate + dGDP => Pyruvate + dGTP  (cytosol)
   Genes: NC_003228_3_4206

55. NTP:pyruvate O2-phosphotransferase (rxn01667_c0), EC 2.7.1.40
   H+ + Phosphoenolpyruvate + NDP => Pyruvate + NTP  (cytosol)
   Genes: NC_003228_3_4206

56. ATP:D-fructose 6-phosphotransferase (rxn00547_c0), EC 2.7.1.1, 2.7.1.2
   ATP + D-Fructose => H+ + ADP + D-fructose-6-phosphate  (cytosol)
   Genes: NC_003228_3_484

57. ATP:D-mannose 6-phosphotransferase (rxn00975_c0), EC 2.7.1.1, 2.7.1.2
   ATP + D-Mannose => H+ + ADP + D-mannose-6-phosphate  (cytosol)
   Genes: NC_003228_3_484

58. ATP:propanoate phosphotransferase (rxn00985_c0), EC 2.7.2.15, 2.7.2.1
   ATP + Propionate <=> ADP + Propionyl phosphate  (cytosol)
   Genes: NC_003228_3_2135 or NC_003228_3_403

59. 2-Phospho-D-glycerate 2,3-phosphomutase (rxn01106_c0), EC 5.4.2.12
   2-Phospho-D-glycerate <=> 3-Phosphoglycerate  (cytosol)
   Genes: NC_003228_3_230 or NC_003228_3_3022 or NC_003228_3_532

60. ATP:beta-D-glucose 6-phosphotransferase (rxn01169_c0), EC 2.7.1.1, 2.7.1.2
   beta-D-Glucose + ATP => H+ + ADP + beta-D-Glucose 6-phosphate  (cytosol)
   Genes: NC_003228_3_484

61. ATP:D-glucosamine 6-phosphotransferase (rxn01439_c0), EC 2.7.1.1, 2.7.1.2
   ATP + GLUM => H+ + ADP + D-Glucosamine phosphate  (cytosol)
   Genes: NC_003228_3_484

62. ATP:D-hexose 6-phosphotransferase (rxn02042_c0), EC 2.7.1.1, 2.7.1.2
   ATP + D-Hexose => ADP + D-Hexose 6-phosphate  (cytosol)
   Genes: NC_003228_3_484

63. ATP:D-hexose 6-phosphotransferase (rxn02057_c0), EC 2.7.1.1, 2.7.1.2
   ATP + Sorbitol => H+ + ADP + Sorbitol 6-phosphate  (cytosol)
   Genes: NC_003228_3_484

64. 3-Mercaptolactate:NAD+ oxidoreductase (rxn02228_c0), EC 1.1.1.27
   NAD + 3-Mercaptolactate <=> H+ + NADH + Mercaptopyruvate  (cytosol)
   Genes: NC_003228_3_3332

65. 3-Phospho-D-erythronate hydro-lyase (rxn02936_c0), EC 4.2.1.11
   3-Phospho-D-erythronate <=> H2O + Phosphoenol-4-deoxy-3-tetrulosonate  (cytosol)
   Genes: NC_003228_3_1085

66. ATP:D-fructose 6-phosphotransferase (rxn15081_c0), EC 2.7.1.1, 2.7.1.2
   ATP + D-Fructose => H+ + ADP + 6-O-phosphonato-beta-D-fructofuranose  (cytosol)
   Genes: NC_003228_3_484

67. ATP:D-mannose 6-phosphotransferase (rxn15173_c0), EC 2.7.1.1, 2.7.1.2
   ATP + ALPHA-D-MANNOSE => H+ + ADP + D-mannose-6-phosphate  (cytosol)
   Genes: NC_003228_3_484

68. ATP:D-mannose 6-phosphotransferase (rxn15174_c0), EC 2.7.1.1, 2.7.1.2
   ATP + beta-D-Mannose => H+ + ADP + D-mannose-6-phosphate  (cytosol)
   Genes: NC_003228_3_484

69. ATP:alpha-D-glucose 6-phosphotransferase (rxn15249_c0), EC 2.7.1.1, 2.7.1.2
   ATP + ALPHA-D-GLUCOSE => H+ + ADP + 6-O-phosphonato-alpha-D-glucopyranose  (cytosol)
   Genes: NC_003228_3_484

70. ATP:D-glucosamine 6-phosphotransferase (rxn15284_c0), EC 2.7.1.1, 2.7.1.2
   ATP + beta-D-Glucosamine => H+ + ADP + D-Glucosamine phosphate  (cytosol)
   Genes: NC_003228_3_484

71. ATP:D-fructose 6-phosphotransferase (rxn15435_c0), EC 2.7.1.1, 2.7.1.2
   ATP + FRUCTOSE => H+ + ADP + 6-O-phosphonato-beta-D-fructofuranose  (cytosol)
   Genes: NC_003228_3_484

72. Ribulose Phosphate 3 Epimerase (rxn33862_c0), EC 5.1.3.1
   L-ribulose-5-phosphate <=> L-Xylulose 5-phosphate  (cytosol)
   Genes: NC_003228_3_3612

Genes: NC_003228_3_4206, NC_003228_3_484, NC_003228_3_2135, NC_003228_3_403, NC_003228_3_1085, NC_003228_3_3332, NC_003228_3_3541, NC_003228_3_78, NC_003228_3_845, NC_003228_3_1560, NC_003228_3_3038, NC_003228_3_230, NC_003228_3_3022, NC_003228_3_532, NC_003228_3_3612, NC_003228_3_3013